One subsystem of AGORA2 Lactobacillus reuteri DSM 20016, a genome-scale metabolic model of Lactobacillus reuteri DSM 20016, version 2.01: 5 reactions and 20 genes.
Reactions are grouped by the subsystem they have in other AGORA2 strains.

- 3,4-Dihydroxymandelaldehyde + H+ + NADH <-> 3,4-Dihydroxyphenylethyleneglycol + NAD+ in the cytoplasm. 3, 4-Dihydroxyphenylethyleneglycol:NAD+ Oxidoreductase (EC 1.1.1.1), encoded by WP_003668948.1 or WP_003668861.1 or FC53_RS01895 or WP_003669358.1 or FC53_RS03195 or FC53_RS09000 or FC53_RS03765 or WP_011953576.1 or WP_003669075.1. Rhea 31150; KEGG R04880; MetaNetX MNXR94833.
- Maleylpyruvate <-> 3-Fumarylpyruvate in the cytoplasm. 3-Maleylpyruvate cis-trans-isomerase, encoded by WP_003668513.1.
- ATP + H+ + Protein tyrosine <-> Protein Tyrosine Phosphate + ADP in the cytoplasm. ATP:[protein]-L-tyrosine O-phosphotransferase (receptor-type), encoded by WP_003668701.1 or WP_003664454.1.
- S-Adenosyl-L-methionine + Tyramine -> N-methyltyraminium + S-Adenosyl-L-homocysteine + H+ in the cytoplasm. Catechol O-Methyltransferase (EC 2.1.1.6), encoded by FC53_RS06010. MetaNetX MNXR7608.
- 2-Oxoglutarate + L-tyrosine <-> 3-(4-hydroxyphenyl)pyruvate + L-glutamate in the cytoplasm. Tyrosine Transaminase (EC 2.6.1.1, 2.6.1.5, 2.6.1.57, 2.6.1.9), encoded by FC53_RS04745 or WP_003668432.1 or WP_003669551.1 or FC53_RS05295 or FC53_RS00325 or FC53_RS07250 or FC53_RS06125. KEGG R00734; MetaNetX MNXR105000.

Genes: WP_003668948.1, WP_003668861.1, FC53_RS01895, WP_003669358.1, FC53_RS03195, FC53_RS09000, FC53_RS03765, WP_011953576.1, WP_003669075.1, WP_003668513.1, WP_003668701.1, WP_003664454.1, FC53_RS06010, FC53_RS04745, WP_003668432.1, WP_003669551.1, FC53_RS05295, FC53_RS00325, FC53_RS07250, FC53_RS06125

Subsystem: Tyrosine metabolism